Generic genome-scale metabolic model of Homo sapiens (QuantitativeBiology/ai-hackathon-humangem): Sulfur metabolism
Organism: Homo sapiens
14 reactions and 25 genes.

1. 3-sulfino-L-alanine:2-oxoglutarate aminotransferase (MAR03861), EC 2.6.1.1
   3-sulfinoalanine + AKG + H+ => 3-sulfinylpyruvic acid + glutamate  (cytosol)
   Genes: GOT1
   Rhea 70295; KEGG R02619; MetaNetX MNXR147724

2. 3-sulfinylpyruvic acid hydrolysis (MAR03851)
   3-sulfinylpyruvic acid + H2O => H+ + pyruvate + sulfite  (cytosol)
   Rhea 82027; KEGG R04861; MetaNetX MNXR94981

3. 3-sulfinylpyruvic acid hydrolysis (MAR03866)
   3-sulfinylpyruvic acid + H2O => H+ + pyruvate + sulfite  (mitochondria)
   Rhea 82027; KEGG R04861; MetaNetX MNXR94981

4. thiosulfate sulfurtransferase (S-sulfanylglutathione) (MAR20203), EC 2.8.1.1
   sulfite + GSSH <=> GSH + thiosulfate  (mitochondria)
   Genes: TST
   Evidence: PMID 25225291, 24981631
   Rhea 55976

5. Sulfide:glutathione,quinone oxidoreductase (MAR20186), EC 1.8.5.8
   GSH + H+ + H2S + ubiquinone => ubiquinol + GSSH  (mitochondria)
   Genes: SQOR
   Evidence: PMID 25225291
   Rhea 62609, 62608; KEGG R11929; MetaNetX MNXR171837

6. Persulfide dioxygenase (MAR20187), EC 1.13.11.18
   H2O + O2 + GSSH => GSH + 2 H+ + sulfite  (mitochondria)
   Genes: ETHE1
   Evidence: PMID 25225291
   Rhea 12982, 12981; KEGG R08678; MetaNetX MNXR112193

7. histamine N-methyltransferase (SAM) (MAR03915), EC 2.1.1.8
   SAM + THF => 5-methyl-THF + SAH  (cytosol)
   Genes: HNMT

8. 3'-phospho-5'-adenylyl sulfate 3'-phosphohydrolase (MAR04187), EC 3.1.3.7
   H2O + PAPS => adenylyl sulfate + Pi  (cytosol)
   Genes: BPNT1
   Evidence: PMID 10224133
   KEGG R00508; MetaNetX MNXR190738

9. H+ reduction (MAR04188)
   2 H+ + 4 NADPH + PAPS => activated sulphur + 3 H2O + 4 NADP+ + PAP  (cytosol)
   MetaNetX MNXR105460

10. adenosine-3',5'-bisphosphate 3'-phosphohydrolase (MAR04084), EC 3.1.3.7
   H2O + PAP => AMP + Pi  (cytosol)
   Genes: BPNT2 or BPNT1
   Evidence: PMID 10224133
   Rhea 10040; KEGG R00188; MetaNetX MNXR190736

11. S-adenosyl-L-methionine:sarcosine N-methyltransferase (MAR04701), EC 1.5.8.4
   dimethylglycine + H+ + SAH => SAM + sarcosine  (cytosol)
   Genes: SARDH or DMGDH
   Rhea 15453; KEGG R07243; MetaNetX MNXR189189

12. aldehyde dehydrogenase [NAD(P)(+)] (SAM) (MAR04842), EC 1.2.1.5
   SAM => activated methyl group + SAH  (cytosol)
   Genes: ALDH3B1 or ALDH3B2 or ALDH1A3
   MetaNetX MNXR105389

13. De novo synthesis of 2Fe2S (MAR20185)
   2 cysteine + 2 Fe2+ + NADPH => 2 alanine + H+ + NADP+ + 2Fe2S iron-sulfur cluster  (mitochondria)
   Genes: NDUFAB1 and ISCU and FDXR and FXN and LYRM4 and NFS1 and FDX2
   Evidence: PMID 31918395, 31935115

14. Synthesis of 4Fe4S from 2Fe2S (MAR20184)
   2 ATP + 2 H2O + NADPH + 2 2Fe2S iron-sulfur cluster => 2 ADP + 3 H+ + NADP+ + 2 Pi + 4Fe4S iron-sulfur cluster  (mitochondria)
   Genes: HSCB and HSPA9 and ISCA1 and FDXR and ISCA2 and IBA57 and GLRX5 and FDX2
   Evidence: PMID 31918395, 31935115

Genes: GOT1, HNMT, BPNT2, BPNT1, SARDH, DMGDH, ALDH3B1, ALDH3B2, ALDH1A3, HSCB, HSPA9, ISCA1, FDXR, ISCA2, IBA57, GLRX5, FDX2, NDUFAB1, ISCU, FXN, LYRM4, NFS1, SQOR, ETHE1, TST